D-galactose degradation IV in an organism or community that the file does not name
Subsystem of Oscillatoria-nigro-viridis (paromita98/RECONSTRUCTION-OF-GENOME-SCALE-METABOLIC-MODEL), a genome-scale metabolic model of an organism or community that the file does not name. It holds 26 reactions and 3 genes.

- NAD + Glycerol <-> H+ + NADH + D-Glyceraldehyde in the cytosol. Glycerol:NAD+ oxidoreductase (EC 1.1.1.1), encoded by NC_019729_1_6436876_6439458. KEGG R01036; MetaNetX MNXR95709.
- NADP + Glycerol <-> H+ + NADPH + D-Glyceraldehyde in the cytosol. Glycerol:NADP+ oxidoreductase (EC 1.1.1.2), encoded by NC_019729_1_1984185_1985189. KEGG R01041; MetaNetX MNXR95711.
- NADP + Xylitol <-> H+ + NADPH + Xylose in the cytosol. Xylitol:NADP+ oxidoreductase (EC 1.1.1.21, 1.1.1.139), no gene assigned. KEGG R01431; MetaNetX MNXR105261.
- NAD + L-Lyxitol <-> H+ + NADH + L-Arabinose in the cytosol. L-Arabitol:NAD+ 1-oxidoreductase (EC 1.1.1.21, 1.1.1.139), no gene assigned. KEGG R01758; MetaNetX MNXR107157.
- NADP + L-Lyxitol <-> H+ + NADPH + L-Arabinose in the cytosol. L-Arabitol:NADP+ 1-oxidoreductase (EC 1.1.1.21, 1.1.1.139), no gene assigned. KEGG R01759; MetaNetX MNXR107158.
- NADP + Sorbitol <-> H+ + D-Glucose + NADPH in the cytosol. D-Glucitol:NADP+ 1-oxidoreductase (EC 1.1.1.21, 1.1.1.139), no gene assigned.
- NADP + 1,2-Propanediol <-> H+ + NADPH + Lactaldehyde in the cytosol. Propane-1,2-diol:NAD+ 1-oxidoreductase (EC 1.1.1.55), encoded by NC_019729_1_1984143_1985183. KEGG R02259, R02577; MetaNetX MNXR107414.
- NAD + Lactaldehyde <-> H+ + NADH + 2-Oxopropanal in the cytosol. Lactaldehyde:NAD+ 1-oxidoreductase (EC 1.1.1.21, 1.1.1.139), no gene assigned. KEGG R02531, R10715; MetaNetX MNXR95715.
- NAD + D-Lactaldehyde <-> H+ + NADH + 2-Oxopropanal in the cytosol. (R)-Lactaldehyde:NAD+ oxidoreductase (EC 1.1.1.78), no gene assigned. KEGG R02527; MetaNetX MNXR101008.
- NAD + L-Lactaldehyde <-> H+ + NADH + 2-Oxopropanal in the cytosol. Lactaldehyde:NAD+ 1-oxidoreductase (EC 1.1.1.21, 1.1.1.139), no gene assigned.
- NAD + Alditol <-> H+ + NADH + Aldose in the cytosol. Alditol:NAD+ 1-oxidoreductase (EC 1.1.1.21, 1.1.1.139), no gene assigned. KEGG R02819; MetaNetX MNXR107749.
- NADP + Alditol <-> H+ + NADPH + Aldose in the cytosol. Alditol:NADP+ 1-oxidoreductase (EC 1.1.1.21, 1.1.1.139), no gene assigned. KEGG R02820; MetaNetX MNXR107750.
- H+ + NADH + Galactose <-> NAD + Dulcose in the cytosol. galactitol:NAD+ 1-oxidoreductase (EC 1.1.1.21, 1.1.1.139), no gene assigned. KEGG R01093; MetaNetX MNXR106821.
- H+ + NADPH + Galactose <-> NADP + Dulcose in the cytosol. galactitol:NADP+ 1-oxidoreductase (EC 1.1.1.21, 1.1.1.139), no gene assigned. KEGG R01095; MetaNetX MNXR100003.
- H+ + NADH + beta D-Galactose <-> NAD + Dulcose in the cytosol. galactitol:NAD+ 1-oxidoreductase (EC 1.1.1.21, 1.1.1.139), no gene assigned.
- H+ + NADH + alpha-D-Galactose <-> NAD + Dulcose in the cytosol. galactitol:NAD+ 1-oxidoreductase (EC 1.1.1.21, 1.1.1.139), no gene assigned.
- H+ + NADPH + beta D-Galactose <-> NADP + Dulcose in the cytosol. galactitol:NADP+ 1-oxidoreductase (EC 1.1.1.21, 1.1.1.139), no gene assigned.
- H+ + NADPH + alpha-D-Galactose <-> NADP + Dulcose in the cytosol. galactitol:NADP+ 1-oxidoreductase (EC 1.1.1.21, 1.1.1.139), no gene assigned.
- NADP + Xylitol <-> H+ + NADPH + alpha-D-Xylose in the cytosol. xylitol:NADP+ oxidoreductase (EC 1.1.1.21, 1.1.1.139), no gene assigned.
- NADP + Xylitol <-> H+ + NADPH + beta-D-Xylose in the cytosol. xylitol:NADP+ oxidoreductase (EC 1.1.1.21, 1.1.1.139), no gene assigned.
- NAD + L-Lyxitol <-> H+ + NADH + beta-L-Arabinose in the cytosol. L-Arabitol:NAD+ 1-oxidoreductase (EC 1.1.1.21, 1.1.1.139), no gene assigned.
- NADP + L-Lyxitol <-> H+ + NADPH + beta-L-Arabinose in the cytosol. L-Arabitol:NADP+ 1-oxidoreductase (EC 1.1.1.21, 1.1.1.139), no gene assigned.
- NAD + L-Lyxitol <-> H+ + NADH + alpha-L-Arabinose in the cytosol. L-Arabitol:NAD+ 1-oxidoreductase (EC 1.1.1.21, 1.1.1.139), no gene assigned.
- NADP + L-Lyxitol <-> H+ + NADPH + alpha-L-Arabinose in the cytosol. L-Arabitol:NADP+ 1-oxidoreductase (EC 1.1.1.21, 1.1.1.139), no gene assigned.
- NADP + (2S)-propane-1,2-diol <-> H+ + NADPH + L-Lactaldehyde in the cytosol. Propane-1,2-diol:NAD+ 1-oxidoreductase (EC 1.1.1.55), encoded by NC_019729_1_1984143_1985183.
- NADP + (R)-1,2-Propanediol <-> H+ + NADPH + D-Lactaldehyde in the cytosol. Propane-1,2-diol:NAD+ 1-oxidoreductase (EC 1.1.1.21, 1.1.1.139), no gene assigned.

Genes: NC_019729_1_6436876_6439458, NC_019729_1_1984185_1985189, NC_019729_1_1984143_1985183